Path2Models BMID000000140763: Benzoate degradation
Organism: Salinispora arenicola (strain CNS-205)
14 reactions and 58 genes.
The model assigns no subsystems; reactions are grouped by the KEGG pathway of their KEGG reaction, so a group may be only a fragment of its pathway. Arrows are two-way because the pipeline did not curate directions.

reaction | equation | compartment | EC | gene rule | PMID
(S)-3-Hydroxybutanoyl-CoA hydro-lyase | H2O + crotonoyl-CoA(4-) <-> (S)-3-hydroxybutanoyl-CoA(4-) | intracellular | 4.2.1.-, 4.2.1.116, 4.2.1.17, 4.2.1.55 | Sare_2803 or Sare_2815 or Sare_2837 or Sare_4961 or MetaCyc_GH66_177_MONOMER or MetaCyc_GH66_290_MONOMER or MetaCyc_GH66_665_MONOMER or MetaCyc_GH66_728_MONOMER or MetaCyc_GH66_1119_MONOMER or MetaCyc_GH66_2836_MONOMER or MetaCyc_GH66_2848_MONOMER or MetaCyc_GH66_2870_MONOMER or MetaCyc_GH66_3335_MONOMER or MetaCyc_GH66_3880_MONOMER or MetaCyc_GH66_5021_MONOMER | -
(S)-3-Hydroxybutanoyl-CoA:NADP+ oxidoreductase | H(+) + acetoacetyl-CoA(4-) + NADPH <-> (S)-3-hydroxybutanoyl-CoA(4-) + NADP(+) | intracellular | 1.1.1.157, 1.1.1.35 | Sare_0172 or Sare_4000 or Sare_4006 | -
Acetyl-CoA:acetyl-CoA C-acetyltransferase | CoA + acetoacetyl-CoA(4-) <-> 2 acetyl-CoA(4-) | intracellular | 2.3.1.16, 2.3.1.9 | Sare_0148 or Sare_0851 or Sare_1316 or Sare_2807 or Sare_2812 or Sare_2841 or Sare_3991 | -
Succinyl-CoA:acetyl-CoA C-acyltransferase | CoA + 3-oxoadipyl-CoA(5-) <-> acetyl-CoA(4-) + succinyl-CoA(5-) | intracellular | 2.3.1.-, 2.3.1.16, 2.3.1.174 | Sare_1469 or Sare_4992 | -
acetaldehyde:NAD+ oxidoreductase (CoA-acetylating) | H(+) + NADH(2-) + acetyl-CoA(4-) <-> CoA + acetaldehyde + NAD(+) | intracellular | 1.2.1.10 | Sare_3901 or Sare_4566 or MetaCyc_GH66_246_MONOMER or MetaCyc_GH66_909_MONOMER or MetaCyc_GH66_911_MONOMER or MetaCyc_GH66_1539_MONOMER or MetaCyc_GH66_1654_MONOMER or MetaCyc_GH66_1771_MONOMER or MetaCyc_GH66_2835_MONOMER or MetaCyc_GH66_3947_MONOMER or MetaCyc_GH66_3949_MONOMER or MetaCyc_GH66_4048_MONOMER or MetaCyc_GH66_4622_MONOMER | -
4-hydroxy-2-oxopentanoate pyruvate-lyase (acetaldehyde-forming) | pyruvate + acetaldehyde <-> 4-hydroxy-2-oxopentanoate | intracellular | 4.1.3.39 | Sare_3900 or Sare_4567 or MetaCyc_GH66_3946_MONOMER | -
benzene,NADH:oxygene 1,2-oxidoreductase | H(+) + NADH(2-) + benzene + dioxygen <-> cis-1,2-dihydrobenzene-1,2-diol + NAD(+) | intracellular | 1.14.12.3 | Sare_1258 or Sare_3308 | -
2-Hydroxymuconate semialdehyde:NAD+ 6-oxidoreductase | 2-Hydroxymuconate semialdehyde + H2O + NAD(+) <-> H(+) + NADH(2-) + (3E)-2-oxohex-3-enedioate | intracellular | 1.2.1.-, 1.2.1.32, 1.2.1.85 | Sare_3903 or MetaCyc_GH66_3949_MONOMER | -
R03966 | (3E)-2-oxohex-3-enedioate <-> (3E)-2-oxohex-3-enedioate | intracellular | 5.3.2.-, 5.3.2.6 | Sare_1308 or MetaCyc_GH66_1331_MONOMER | -
4-Oxalocrotonate carboxy-lyase | H(+) + (3E)-2-oxohex-3-enedioate <-> CO(2) + 2-Hydroxy-2,4-pentadienoate | intracellular | 4.1.1.77 | Sare_3899 or Sare_3902 or MetaCyc_GH66_3945_MONOMER or MetaCyc_GH66_3948_MONOMER or MetaCyc_GH66_4625_MONOMER | -
4-Carboxymuconolactone carboxy-lyase | H(+) + 2-(carboxylatomethyl)-5-oxo-2,5-dihydro-2-furoate(2-) <-> CO(2) + 5-oxo-4,5-dihydro-2-furylacetate | intracellular | 4.1.1.44 | MetaCyc_GH66_200_MONOMER or MetaCyc_GH66_558_MONOMER | -
4-carboxymethylbut-3-en-4-olide enol-lactonohydrolase | H2O + 5-oxo-4,5-dihydro-2-furylacetate <-> H(+) + 3-oxoadipate | intracellular | 3.1.1.24 | MetaCyc_GH66_4879_MONOMER | -
2-Carboxy-2,5-dihydro-5-oxofuran-2-acetate lyase (decyclizing) | H(+) + 3-carboxy-cis,cis-muconate(3-) <-> 2-(carboxylatomethyl)-5-oxo-2,5-dihydro-2-furoate(2-) | intracellular | 5.5.1.2 | Sare_1055 or MetaCyc_GH66_1075_MONOMER | -
Protocatechuate:oxygen 3,4-oxidoreductase (decyclizing) | 2 H(+) + 3-carboxy-cis,cis-muconate(3-) <-> 3,4-dihydroxybenzoate + dioxygen | intracellular | 1.13.11.3 | - | -